AGORA 1.03 Streptococcus gordonii str. Challis substr. CH1: Valine, leucine, and isoleucine metabolism
Organism: Streptococcus gordonii str. Challis substr. CH1
24 reactions and 15 genes.

1. dihydroxy-acid dehydratase (2,3-dihydroxy-3-methylbutanoate), EC 4.2.1.9
   (R)-2,3-Dihydroxy-3-methylbutanoate → 3-methyl-2-oxobutanoate + H2O  (cytosol)
   Genes: 467705.8.peg.1985

2. 3-methyl-2-oxobutanoate synthase
   3-Carboxy-3-hydroxy-4-methylpentanoate + CoA + H+ ⇌ 3-methyl-2-oxobutanoate + Acetyl-CoA + H2O  (cytosol)
   Genes: 467705.8.peg.872

3. 2-oxoisovalerate dehydrogenase (acylating; 3-methyl-2-oxobutanoate), EC 1.2.1.25
   3-methyl-2-oxobutanoate + CoA + NAD+ → CO2 + isobutyryl-CoA(4-) + NADH  (cytosol)

4. acyl-CoA dehydrogenase (Isobutiryl-CoA), EC 1.3.99.2
   2 isobutyryl-CoA(4-) + O2 → 2 2-Methylprop-2-enoyl-CoA + 2 H2O  (cytosol)
   Genes: g.1638.peg.830

5. Valine Transaminase, EC 2.6.1.42, 2.6.1.6
   2-Oxoglutarate + L-valine ⇌ 3-methyl-2-oxobutanoate + L-glutamate(1-)  (cytosol)
   Genes: 467705.8.peg.1198

6. Isoleucine Transaminase, EC 2.6.1.42
   2-Oxoglutarate + L-isoleucine ⇌ 3-methyl-2-oxopentanoate + L-glutamate(1-)  (cytosol)
   Genes: 467705.8.peg.1198

7. 2-oxoisovalerate dehydrogenase (acylating; 3-methyl-2-oxopentanoate), EC 1.2.1, 1.2.1.25
   3-methyl-2-oxopentanoate + CoA + NAD+ → 2-methylbutanoyl-CoA(4-) + CO2 + NADH  (cytosol)
   Genes: unknown gene

8. (S)-2-methylbutanoyl-CoA:oxygen 2,3-oxidoreductase, EC 1.3.99.2
   2 2-methylbutanoyl-CoA(4-) + O2 → 2 2-methylcrotonoyl-CoA(4-) + 2 H2O  (cytosol)
   Genes: g.1638.peg.830

9. Leucine Transaminase, EC 2.6.1.42, 2.6.1.6, 2.6.1.67
   2-Oxoglutarate + L-leucine ⇌ 4-methyl-2-oxopentanoate + L-glutamate(1-)  (cytosol)
   Genes: 467705.9.peg.1217

10. 2-oxoisovalerate dehydrogenase (acylating; 4-methyl-2-oxopentaoate), EC 1.2.1, 1.2.1.25
   4-methyl-2-oxopentanoate + CoA + NAD+ ⇌ CO2 + Isovaleryl-CoA + NADH  (cytosol)
   Genes: unknown gene

11. 3-isopropylmalate dehydrogenase (EC 1.1.1.85)
   3-Carboxy-2-hydroxy-4-methylpentanoate + NAD+ ⇌ 3-Carboxy-4-methyl-2-oxopentanoate + H+ + NADH  (cytosol)
   Genes: 467705.8.peg.873

12. 2-Oxo-4-methyl-3-carboxypentanoate decarboxylation, EC 1.1.1.85
   3-Carboxy-4-methyl-2-oxopentanoate + H+ → 4-methyl-2-oxopentanoate + CO2  (cytosol)
   Genes: g.1638.peg.1762

13. 3-isopropylmalate dehydratase, EC 4.2.1.33
   3-Carboxy-2-hydroxy-4-methylpentanoate ⇌ 2-Isopropylmaleate + H2O  (cytosol)
   Genes: 467705.8.peg.874 or 467705.8.peg.875

14. 2-isopropylmalate hydratase, EC 4.2.1.33
   2-Isopropylmaleate + H2O ⇌ 3-Carboxy-3-hydroxy-4-methylpentanoate  (cytosol)
   Genes: g.1638.peg.1228 or g.1638.peg.1563 or (g.1638.peg.1563 and g.1638.peg.1228)

15. ketol-acid reductoisomerase (2,3-dihydroxy-3-methylbutanoate), EC 1.1.1.383, 1.1.1.86
   (R)-2,3-Dihydroxy-3-methylbutanoate + NADP+ ⇌ (S)-2-Acetolactate + H+ + NADPH  (cytosol)
   Genes: 467705.8.peg.521

16. 2-Acetolactate pyruvate-lyase (carboxylating), EC 2.2.1.6
   (S)-2-Acetolactate + Thiamine diphosphate ⇌ Hydroxy ethyl Thiamin diphosphate + pyruvate  (cytosol)
   Genes: 467705.8.peg.519 or 467705.8.peg.520

17. (S)-2-Aceto-2-hydroxybutanoate pyruvate-lyase (carboxylating)
   2-Oxobutanoate + Hydroxy ethyl Thiamin diphosphate ⇌ (S)-2-Aceto-2-hydroxybutanoate + Thiamine diphosphate  (cytosol)
   Genes: 467705.8.peg.519 or 467705.8.peg.520

18. (S)-2-Aceto-2-hydroxybutanoate isomerase
   (S)-2-Aceto-2-hydroxybutanoate ⇌ (R)-3-Hydroxy-3-methyl-2-oxopentanoate  (cytosol)
   Genes: g.1638.peg.1770 or g.1638.peg.1770

19. (R)-2,3-Dihydroxy-3-methylpentanoate:NADP+ oxidoreductase
   (R)-2,3-Dihydroxy-3-methylpentanoate + NADP+ ⇌ (R)-3-Hydroxy-3-methyl-2-oxopentanoate + H+ + NADPH  (cytosol)
   Genes: g.1638.peg.1770 or g.1638.peg.1770

20. ketol-acid reductoisomerase (2-Acetolactate), EC 1.1.1.86
   (S)-2-Aceto-2-hydroxybutanoate + H+ + NADPH ⇌ (R)-2,3-Dihydroxy-3-methylpentanoate + NADP+  (cytosol)
   Genes: 467705.8.peg.521

21. Dihydroxy-acid dehydratase (2,3-dihydroxy-3-methylpentanoate), EC 4.2.1.9
   (R)-2,3-Dihydroxy-3-methylpentanoate → 3-methyl-2-oxopentanoate + H2O  (cytosol)
   Genes: 467705.8.peg.1985

22. pyruvatethiamin diphosphate acetaldehydetransferase
   H+ + pyruvate + Thiamine diphosphate → CO2 + Hydroxy ethyl Thiamin diphosphate  (cytosol)
   Genes: 467705.8.peg.519 or 467705.8.peg.520

23. (S)-2-Acetolactate isomerase
   (S)-2-Acetolactate ⇌ 2-Oxo-3-hydroxyisovalerate  (cytosol)
   Genes: g.1638.peg.1770

24. ketol-acid reductoisomerase (2,3-dihydroxy-3-methylbutanoate)
   (R)-2,3-Dihydroxy-3-methylbutanoate + NADP+ ⇌ 2-Oxo-3-hydroxyisovalerate + H+ + NADPH  (cytosol)
   Genes: 467705.8.peg.521